4-chlorocatechol degradation in an organism or community that the file does not name
Subsystem of Rectum.out.p_ctg.gfa.seq.fa.len.circular.fa.122 (ParkinsonLab/ChickenGIT_modeling), a genome-scale metabolic model of an organism or community that the file does not name. It holds 3 reactions and 1 gene.

reaction | equation | compartment | EC | gene rule | PMID
3-oxoadipate:NAD+ oxidoreductase | H+ + NADH + Maleylacetate -> NAD + 3-Oxoadipate | cytosol | 1.3.1.32 | Rectum_out_p_ctg_gfa_seq_fa_len_circular_1019303_1017888 | -
3-oxoadipate:NADP+ oxidoreductase | H+ + NADPH + Maleylacetate -> NADP + 3-Oxoadipate | cytosol | 1.3.1.32 | Rectum_out_p_ctg_gfa_seq_fa_len_circular_1019303_1017888 | -
maleylacetate reductase | H+ + NADH + 5-Methylmaleylacetate -> NAD + 2-Methyl-3-oxoadipate | cytosol | 1.3.1.32 | Rectum_out_p_ctg_gfa_seq_fa_len_circular_1019303_1017888 | -